SRR9222101.asm1 (Gibbons-Lab/2021_microbiome_course_data): Fatty Acid Degradation
Organism: an organism or community that the file does not name
6 reactions and 5 genes.
The model file names no subsystems; reactions are grouped by the subsystem or pathway that their identifiers have in BiGG, VMH, KEGG or MetaCyc, so a group may be only a fragment of its pathway.

- Crotonoyl-CoA + H+ + NADH → Butanoyl-CoA + NAD+ in the cytosol. Acyl-CoA dehydrogenase (butanoyl-CoA) (EC 1.3.1.44, 1.3.1.9, 1.3.99.2), encoded by k141_67_83 or k141_9_35. KEGG R01171; MetaNetX MNXR95305.
- H+ + Trans-Hex-2-enoyl-CoA + NADH ⇌ Hexanoyl-CoA (n-C6:0CoA) + NAD+ in the cytosol. Acyl-CoA dehydrogenase (hexanoyl-CoA) (EC 1.3.1.44), encoded by k141_67_83 or k141_9_35. MetaNetX MNXR95308.
- NAD+ + Octanoyl-CoA (n-C8:0CoA) ⇌ H+ + NADH + Trans-Oct-2-enoyl-CoA in the cytosol. Acyl-CoA dehydrogenase (octanoyl-CoA) (EC 1.3.99.3), encoded by k141_67_83 or k141_9_35. MetaNetX MNXR95310.
- ATP + CoA + Tetradecanoate (n-C14:0) → AMP + Diphosphate + Tetradecanoyl-CoA (n-C14:0CoA) in the cytosol. Fatty acid  CoA ligase  tetradecanoate, encoded by k141_33_40 or k141_41_21. MetaNetX MNXR99145.
- NAD+ + Tetradecanoyl-CoA (n-C14:0CoA) ⇌ H+ + NADH + Trans-Tetradec-2-enoyl-CoA in the cytosol. Acyl-CoA dehydrogenase (tetradecanoyl-CoA) (EC 1.3.99.3), encoded by k141_67_83 or k141_9_35. MetaNetX MNXR95315.
- (S)-3-Hydroxybutanoyl-CoA ⇌ (R)-3-Hydroxybutyryl-CoA in the cytosol. 3 hydroxyacyl CoA dehydratase  3 hydroxybutanoyl CoA, encoded by k141_9_32.